Cardiolipin Biosynthesis CL(18:2(9Z,12Z)/22:6(4Z,7Z,10Z,13Z,16Z,19Z)/20:4(5Z,8Z,11Z,14Z)/18:2(9Z,12Z)) (SMP0029540, PW030417)

Organism: Homo sapiens
Category: Metabolic

Summary:
Cardiolipin (CL) is an important component of the inner mitochondrial membrane where it constitutes about 20% of the total lipid composition. It is essential for the optimal function of numerous enzymes that are involved in mitochondrial energy metabolism. (Wikipedia) Cardiolipin biosynthesis occurs mainly in the mitochondria, but there also exists an alternative synthesis route for CDP-diacylglycerol that takes place in the endoplasmic reticulum. This second route may supplement this pathway. All membrane-localized enzymes are coloured dark green in the image. First, dihydroxyacetone phosphate (or glycerone phosphate) from glycolysis is used by the cytosolic enzyme glycerol-3-phosphate dehydrogenase [NAD(+)] to synthesize sn-glycerol 3-phosphate. Second, the mitochondrial outer membrane enzyme glycerol-3-phosphate acyltransferase esterifies an acyl-group to the sn-1 position of sn-glycerol 3-phosphate to form 1-acyl-sn-glycerol 3-phosphate (lysophosphatidic acid or LPA). Third, the enzyme 1-acyl-sn-glycerol-3-phosphate acyltransferase converts LPA into phosphatidic acid (PA or 1,2-diacyl-sn-glycerol 3-phosphate) by esterifying an acyl-group to the sn-2 position of the glycerol backbone. PA is then transferred to the inner mitochondrial membrane to continue cardiolipin synthesis. Fourth, magnesium-dependent phosphatidate cytidylyltransferase catalyzes the conversion of PA into CDP-diacylglycerol. Fifth, CDP-diacylglycerol--glycerol-3-phosphate 3-phosphatidyltransferase synthesizes phosphatidylglycerophosphate (PGP). Sixth, phosphatidylglycerophosphatase and protein-tyrosine phosphatase dephosphorylates PGP to form phosphatidylglycerol (PG). Last, cardiolipin synthase catalyzes the synthesis of cardiolipin by transferring a phosphatidyl group from a second CDP-diacylglycerol to PG. It requires a divalent metal cation cofactor.

Reactions and transport:
1. NADH + Dihydroxyacetone phosphate + Hydrogen Ion => NAD + Glycerol 3-phosphate; enzyme: Glycerol-3-phosphate dehydrogenase [NAD(+)], cytoplasmic (GPD1)
2. Linoleoyl-CoA + Glycerol 3-phosphate => Coenzyme A + LPA(18:2(9Z,12Z)/0:0); enzyme: Glycerol-3-phosphate acyltransferase 1, mitochondrial (GPAM)
3. Docosahexaenoyl-CoA + LPA(18:2(9Z,12Z)/0:0) => Coenzyme A + PA(18:2(9Z,12Z)/22:6(4Z,7Z,10Z,13Z,16Z,19Z)); enzyme: 1-acyl-sn-glycerol-3-phosphate acyltransferase epsilon (AGPAT5)
4. Cytidine triphosphate + PA(18:2(9Z,12Z)/22:6(4Z,7Z,10Z,13Z,16Z,19Z)) => CDP-DG(18:2(9Z,12Z)/22:6(4Z,7Z,10Z,13Z,16Z,19Z)) + Pyrophosphate; enzyme: Phosphatidate cytidylyltransferase 2 (CDS2); EC 2.7.7.41
5. CDP-DG(18:2(9Z,12Z)/22:6(4Z,7Z,10Z,13Z,16Z,19Z)) + Glycerol 3-phosphate => Cytidine monophosphate + PGP(18:2(9Z,12Z)/22:6(4Z,7Z,10Z,13Z,16Z,19Z)); enzyme: CDP-diacylglycerol--glycerol-3-phosphate 3-phosphatidyltransferase, mitochondrial (PGS1); EC 2.7.8.5
6. Water + PGP(18:2(9Z,12Z)/22:6(4Z,7Z,10Z,13Z,16Z,19Z)) => PG(18:2(9Z,12Z)/22:6(4Z,7Z,10Z,13Z,16Z,19Z)) + Phosphate; enzyme: Phosphatidylglycerophosphatase and protein-tyrosine phosphatase 1 (PTPMT1)
7. PG(18:2(9Z,12Z)/22:6(4Z,7Z,10Z,13Z,16Z,19Z)) + CDP-DG(20:4(5Z,8Z,11Z,14Z)/18:2(9Z,12Z)) => Cytidine monophosphate + CL(18:2(9Z,12Z)/22:6(4Z,7Z,10Z,13Z,16Z,19Z)/20:4(5Z,8Z,11Z,14Z)/18:2(9Z,12Z)); enzyme: Cardiolipin synthase (CRLS1)

Linked pathways:
Glycolysis via Dihydroxyacetone phosphate

Proteins:
Phosphatidate cytidylyltransferase 2 (CDS2, O95674); Cardiolipin synthase (CRLS1, Q9UJA2); CDP-diacylglycerol--glycerol-3-phosphate 3-phosphatidyltransferase, mitochondrial (PGS1, Q32NB8); Glycerol-3-phosphate acyltransferase 1, mitochondrial (GPAM, Q9HCL2); Glycerol-3-phosphate dehydrogenase [NAD(+)], cytoplasmic (GPD1, P21695); Phosphatidylglycerophosphatase and protein-tyrosine phosphatase 1 (PTPMT1, Q8WUK0); 1-acyl-sn-glycerol-3-phosphate acyltransferase epsilon (AGPAT5, Q9NUQ2)

Metabolites:
CDP-DG(18:2(9Z,12Z)/22:6(4Z,7Z,10Z,13Z,16Z,19Z)); CDP-DG(20:4(5Z,8Z,11Z,14Z)/18:2(9Z,12Z)); CL(18:2(9Z,12Z)/22:6(4Z,7Z,10Z,13Z,16Z,19Z)/20:4(5Z,8Z,11Z,14Z)/18:2(9Z,12Z)); Coenzyme A; Cytidine monophosphate; Cytidine triphosphate; Dihydroxyacetone phosphate; Docosahexaenoyl-CoA; Glycerol 3-phosphate; Hydrogen Ion; LPA(18:2(9Z,12Z)/0:0); Linoleoyl-CoA; NAD; NADH; PA(18:2(9Z,12Z)/22:6(4Z,7Z,10Z,13Z,16Z,19Z)); PG(18:2(9Z,12Z)/22:6(4Z,7Z,10Z,13Z,16Z,19Z)); PGP(18:2(9Z,12Z)/22:6(4Z,7Z,10Z,13Z,16Z,19Z)); Phosphate; Pyrophosphate; Water

References:
PMID 16678169, PMID 21173190, PMID 22409430, PMID 18238778, PMID 16460752, PMID 24549054, PMID 7772607, PMID 14702039, PMID 17974005